One subsystem of Recon 2.2 (macsbio/efmviz), a genome-scale metabolic model of an organism or community that the file does not name: 5 reactions and 7 genes.

1. beta-glucuronidase, lysosomal, EC 3.2.1.31
   hyaluronic acid -> D-glucuronate + hyaluronan degradation product 1  (lysosome)
   Genes: HGNC:4696 or HGNC:5322

2. beta-N-acetylhexosaminidase, lysosomal, EC 3.2.1.52
   hyaluronan degradation product 1 -> aldehydo-N-acetyl-D-glucosamine + 3-(4-deoxy-beta-D-gluc-4-enosyluronic acid)-N-acetyl-D-glucosamine  (lysosome)
   Genes: (HGNC:4878 and HGNC:4879) or HGNC:4878 or HGNC:4879

3. beta-glucuronidase, lysosomal, EC 3.2.1.31
   3-(4-deoxy-beta-D-gluc-4-enosyluronic acid)-N-acetyl-D-glucosamine -> aldehydo-N-acetyl-D-glucosamine + D-glucuronate  (lysosome)
   Genes: HGNC:4696

4. hyaluronan synthase, EC 2.4.1.212
   UDP-N-acetyl-alpha-D-glucosamine(2-) [cytoplasm] + UDP-alpha-D-glucuronate(3-) [cytoplasm] -> 3-(4-deoxy-beta-D-gluc-4-enosyluronic acid)-N-acetyl-D-glucosamine [extracellular space]
   Genes: HGNC:4818 or HGNC:4819 or HGNC:4820

5. hyaluronan synthase, EC 2.4.1.212
   3-(4-deoxy-beta-D-gluc-4-enosyluronic acid)-N-acetyl-D-glucosamine [extracellular space] + UDP-N-acetyl-alpha-D-glucosamine(2-) [cytoplasm] + UDP-alpha-D-glucuronate(3-) [cytoplasm] -> hyaluronic acid [extracellular space]
   Genes: HGNC:4818 or HGNC:4819 or HGNC:4820

Genes: HGNC:4696, HGNC:5322, HGNC:4878, HGNC:4879, HGNC:4818, HGNC:4819, HGNC:4820

Subsystem: Hyaluronan metabolism